One subsystem of iJL208 with inactive CHTNDAe (jclachance/iJL208), a genome-scale metabolic model of an organism or community that the file does not name: 12 reactions and 15 genes.

1. dihydroxyacetone kinase, EC 2.7.1.29
   ATP + Dihydroxyacetone => ADP + Dihydroxyacetone phosphate + H+  (cytosol)
   Genes: Mfl229

2. fructose-bisphosphate aldolase, EC 4.1.2.13
   D-Fructose 1,6-bisphosphate <=> Dihydroxyacetone phosphate + Glyceraldehyde 3-phosphate  (cytosol)
   Genes: Mfl644

3. triose-phosphate isomerase, EC 5.3.1.1
   Dihydroxyacetone phosphate <=> Glyceraldehyde 3-phosphate  (cytosol)
   Genes: tpiA

4. glyceraldehyde-3-phosphate dehydrogenase, EC 1.2.1.12, 1.2.1.59
   Glyceraldehyde 3-phosphate + Nicotinamide adenine dinucleotide + Phosphate <=> 3-Phospho-D-glyceroyl phosphate + H+ + Nicotinamide adenine dinucleotide - reduced  (cytosol)
   Genes: Mfl578

5. phosphoglycerate kinase, EC 2.7.2.3
   3-Phospho-D-glycerate + ATP <=> 3-Phospho-D-glyceroyl phosphate + ADP  (cytosol)
   Genes: pgk

6. glyceraldehyde-3-phosphate dehydrogenase (NADP)
   Glyceraldehyde 3-phosphate + H2O + Nicotinamide adenine dinucleotide phosphate <=> 3-Phospho-D-glycerate + 2 H+ + Nicotinamide adenine dinucleotide phosphate - reduced  (cytosol)
   Genes: putA

7. phosphoglycerate mutase, EC 5.4.2.1, 5.4.2.11, 5.4.2.12
   D-Glycerate 2-phosphate <=> 3-Phospho-D-glycerate  (cytosol)
   Genes: Mfl502

8. enolase, EC 4.2.1.11
   D-Glycerate 2-phosphate <=> H2O + Phosphoenolpyruvate  (cytosol)
   Genes: eno

9. hexokinase (D-glucose:ATP), EC 2.7.1.1, 2.7.1.2
   ATP + D-Glucose => ADP + D-Glucose 6-phosphate + H+  (cytosol)
   Genes: Mfl497

10. glucose-6-phosphate isomerase, EC 5.3.1.9
   D-Glucose 6-phosphate <=> D-Fructose 6-phosphate  (cytosol)
   Genes: pgi

11. phosphofructokinase, EC 2.7.1.11
   ATP + D-Fructose 6-phosphate => ADP + D-Fructose 1,6-bisphosphate + H+  (cytosol)
   Genes: pfkA

12. pyruvate dehydrogenase, EC 1.2.1, 1.2.1.51, 1.2.4.1
   Coenzyme A + Nicotinamide adenine dinucleotide + Pyruvate => Acetyl-CoA + CO2 + Nicotinamide adenine dinucleotide - reduced  (cytosol)
   Genes: Mfl041 and Mfl042 and (Mfl039 and Mfl040)

Subsystem: Glycolysis/Gluconeogenesis